Aminosugars metabolism in Acinetobacter baumannii strain 470.1763
Subsystem of iCN718 strain model 470.1763, a genome-scale metabolic model of Acinetobacter baumannii strain 470.1763. It holds 10 reactions and 8 genes.

1. Glutamine-fructose-6-phosphate transaminase, EC 2.6.1.16
   D-Fructose 6-phosphate + L-Glutamine => D-Glucosamine 6-phosphate + L-Glutamate  (cytosol)
   Genes: ABAYE0089

2. Phosphoglucosamine mutase, EC 5.4.2.10
   D-Glucosamine 1-phosphate <=> D-Glucosamine 6-phosphate  (cytosol)
   Genes: ABAYE0167

3. Glucosamine-1-phosphate N-acetyltransferase, EC 2.3.1.157, 2.3.1.4
   Acetyl-CoA + D-Glucosamine 1-phosphate => N-Acetyl-D-glucosamine 1-phosphate + CoA + H+  (cytosol)
   Genes: ABAYE0090

4. UDP-N-acetylglucosamine diphosphorylase, EC 2.7.7.23
   N-Acetyl-D-glucosamine 1-phosphate + H+ + UTP C9H11N2O15P3 <=> Diphosphate + UDP-N-acetyl-D-glucosamine  (cytosol)
   Genes: ABAYE0090

5. UDP-N-acetyl-D-glucosamine 2-epimerase (Hydrolysis), EC 3.2.1.183, 5.1.3.14, 5.1.3.7
   H2O + UDP-N-acetyl-D-glucosamine <=> N-Acetyl-D-mannosamine + H+ + UDP C9H11N2O12P2  (cytosol)
   Genes: ABAYE0969

6. UDP-N-acetylglucosamine 2-epimerase, EC 5.1.3.14
   UDP-N-acetyl-D-glucosamine <=> UDP-N-acetyl-D-mannosamine  (cytosol)
   Genes: ABAYE0969

7. UDP-N-acetyl-D-mannosamine oxidoreductase, EC 1.1.1.336
   H2O + 2 NAD+ + UDP-N-acetyl-D-mannosamine => 3 H+ + 2 NADH + UDP-N-acetyl-D-mannosaminouronate  (cytosol)
   Genes: ABAYE3815

8. UDP-N-acetylglucosamine 1-carboxyvinyltransferase, EC 2.5.1.7
   Phosphoenolpyruvate + UDP-N-acetyl-D-glucosamine => Phosphate + UDP-N-acetyl-3-O-(1-carboxyvinyl)-D-glucosamine  (cytosol)
   Genes: ABAYE3133

9. UDP-N-acetylenolpyruvoylglucosamine reductase, EC 1.3.1.98
   H+ + NADPH + UDP-N-acetyl-3-O-(1-carboxyvinyl)-D-glucosamine => NADP+ + UDP-N-acetylmuramate  (cytosol)
   Genes: ABAYE1526

10. Beta-N-acetylhexosaminidase, cytosol, EC 3.2.1.52
   N,N'-diacetylchitobiose + H2O => 2 N-Acetyl-D-glucosamine  (cytosol)
   Genes: ABAYE3272

Genes: ABAYE0089, ABAYE0167, ABAYE0090, ABAYE0969, ABAYE3815, ABAYE3133, ABAYE1526, ABAYE3272